AGORA2 Staphylococcus aureus A5937: Drug metabolism
Organism: Staphylococcus aureus A5937
4 reactions and 3 genes.

reaction | equation | compartment | EC | gene rule | PMID
AC5ASAe: 5-aminosalicylic acid acetylation | 5-Aminosalicylic Acid (Mesalamine) [extracellular space] + Acetyl-CoA [cytosol] => N-Acetyl-5-Aminosalicylic Acid [extracellular space] + Coenzyme A [cytosol] | several | - | 553565.3.1127_49.peg | -
ALKP_R788e: Glycerone Phosphate Phosphohydrolase (Fostamatinib) | O2 [extracellular space] + R788 (Fostamatinib) [extracellular space] => Carbon dioxide [extracellular space] + proton [cytosol] + hydrogenphosphate [cytosol] + R406 [extracellular space] | several | - | 553565.3.340.peg | -
DFDCYTDD: Cytidine Deaminase (Gemcitabine) | Gemcitabine + Water + proton => 2,2-Difluorodeoxyuridine + Ammonium | cytosol | - | 553565.3.266.peg | -
ISNZDAe: 5-aminosalicylic acid acetylation | Acetyl-CoA [cytosol] + Isoniazid [extracellular space] <=> N-Acetylisoniazid [extracellular space] + Coenzyme A [cytosol] | several | - | 553565.3.1127_49.peg | -